A KEGG organism pathway
Organism: Klebsiella variicola KP5-1 (Prokaryotes > Bacteria > Enterobacteria > Klebsiella)
Genes are placed on KEGG's reference pathway by orthology. The organism may not use every step.

Reactions
  Methylphosphonate => alpha-D-Ribose 1-methylphosphonate 5-triphosphate. ATP + Methylphosphonate <=> alpha-D-Ribose 1-methylphosphonate 5-triphosphate + Adenine (R10185, EC 2.7.8.37). Catalysed by alpha-D-ribose 1-methylphosphonate 5-triphosphate synthase subunit PhnL: A593_12560; alpha-D-ribose 1-methylphosphonate 5-triphosphate synthase subunit PhnI: A593_12575; alpha-D-ribose 1-methylphosphonate 5-triphosphate synthase subunit PhnH: phnH (A593_12580); alpha-D-ribose 1-methylphosphonate 5-triphosphate synthase subunit PhnG: A593_12585.
  alpha-D-Ribose 1-methylphosphonate 5-triphosphate => alpha-D-Ribose 1-methylphosphonate 5-phosphate. alpha-D-Ribose 1-methylphosphonate 5-triphosphate + H2O <=> alpha-D-Ribose 1-methylphosphonate 5-phosphate + Diphosphate (R10186, EC 3.6.1.63). Catalysed by alpha-D-ribose 1-methylphosphonate 5-triphosphate diphosphatase: A593_12555.
  alpha-D-Ribose 1-methylphosphonate 5-phosphate => Methane + alpha-D-Ribose 1,2-cyclic phosphate 5-phosphate. alpha-D-Ribose 1-methylphosphonate 5-phosphate + S-Adenosyl-L-methionine + Reduced acceptor <=> alpha-D-Ribose 1,2-cyclic phosphate 5-phosphate + Methane + L-Methionine + 5'-Deoxyadenosine + Acceptor (R10204, EC 4.7.1.1). Catalysed by alpha-D-ribose 1-methylphosphonate 5-phosphate C-P lyase: A593_12570.
  alpha-D-Ribose 1,2-cyclic phosphate 5-phosphate => D-Ribose 1,5-bisphosphate. alpha-D-Ribose 1,2-cyclic phosphate 5-phosphate + H2O <=> D-Ribose 1,5-bisphosphate (R10205, EC 3.1.4.55). Catalysed by phosphoribosyl 1,2-cyclic phosphate phosphodiesterase: phnP (A593_12545).

The pathway described above: Phosphonate and phosphinate metabolism - Klebsiella variicola KP5-1
KEGG pathway kpk00440
Class: Metabolism > Metabolism of other amino acids
